Fatty acid activation in Trueperella pyogenes 331 TPYO
Subsystem of EMBL GEMs Trueperella pyogenes 331 TPYO, a genome-scale metabolic model of Trueperella pyogenes 331 TPYO. It holds 4 reactions and 4 genes.
The model file names no subsystems; reactions are grouped by the subsystem or pathway that their identifiers have in BiGG, VMH, KEGG or MetaCyc, so a group may be only a fragment of its pathway.

reaction | equation | compartment | EC | gene rule | PMID
Fatty acid  CoA ligase  hexadecanoate | ATP + CoA + Hexadecanoate (n-C16:0) → AMP + Palmitoyl-CoA (n-C16:0CoA) + Diphosphate | cytosol | 6.2.1.3 | WP_048711670.1 or WP_048712015.1 or WP_048713602.1 or WP_080978625.1 | -
Fatty acid  CoA ligase  hexadecenoate | ATP + CoA + Hexadecenoate (n-C16:1) → AMP + Hexadecenoyl-CoA (n-C16:1CoA) + Diphosphate | cytosol | - | WP_048711670.1 or WP_080978625.1 | -
Fatty acid  CoA ligase  octadecenoate | ATP + CoA + Octadecenoate (n-C18:1) → AMP + Octadecenoyl-CoA (n-C18:1CoA) + Diphosphate | cytosol | - | WP_048711670.1 or WP_080978625.1 | -
Fatty-acid--CoA ligase (octanoate) | ATP + CoA + Octanoate (n-C8:0) → AMP + Octanoyl-CoA (n-C8:0CoA) + Diphosphate | cytosol | 6.2.1.3 | - | -

Genes: WP_048711670.1, WP_048712015.1, WP_048713602.1, WP_080978625.1